# Cardiolipin Biosynthesis CL(10:0/13:0/16:0/i-24:0) (SMP0177062, PW178754)

Organism: Homo sapiens
Category: Metabolic

## Description
Cardiolipin (CL) is an important component of the inner mitochondrial membrane where it constitutes about 20% of the total lipid composition. It is essential for the optimal function of numerous enzymes that are involved in mitochondrial energy metabolism (Wikipedia). Cardiolipin biosynthesis occurs mainly in the mitochondria, but there also exists an alternative synthesis route for CDP-diacylglycerol that takes place in the endoplasmic reticulum. This second route may supplement this pathway. All membrane-localized enzymes are coloured dark green in the image. First, dihydroxyacetone phosphate (or glycerone phosphate) from glycolysis is used by the cytosolic enzyme glycerol-3-phosphate dehydrogenase [NAD(+)] to synthesize sn-glycerol 3-phosphate. Second, the mitochondrial outer membrane enzyme glycerol-3-phosphate acyltransferase esterifies an acyl-group to the sn-1 position of sn-glycerol 3-phosphate to form 1-acyl-sn-glycerol 3-phosphate (lysophosphatidic acid or LPA). Third, the enzyme 1-acyl-sn-glycerol-3-phosphate acyltransferase converts LPA into phosphatidic acid (PA or 1,2-diacyl-sn-glycerol 3-phosphate) by esterifying an acyl-group to the sn-2 position of the glycerol backbone. PA is then transferred to the inner mitochondrial membrane to continue cardiolipin synthesis. Fourth, magnesium-dependent phosphatidate cytidylyltransferase catalyzes the conversion of PA into CDP-diacylglycerol. Fifth, CDP-diacylglycerol--glycerol-3-phosphate 3-phosphatidyltransferase synthesizes phosphatidylglycerophosphate (PGP). Sixth, phosphatidylglycerophosphatase and protein-tyrosine phosphatase dephosphorylates PGP to form phosphatidylglycerol (PG). Last, cardiolipin synthase catalyzes the synthesis of cardiolipin by transferring a phosphatidyl group from a second CDP-diacylglycerol to PG. It requires a divalent metal cation cofactor.

## Proteins
Glycerol-3-phosphate dehydrogenase [NAD(+)], cytoplasmic (GPD1, P21695); 1-Acyl-sn-glycerol-3-phosphate acyltransferase epsilon (AGPAT5, Q9NUQ2); Phosphatidate cytidylyltransferase 2 (CDS2, O95674); CDP-diacylglycerol--glycerol-3-phosphate 3-phosphatidyltransferase, mitochondrial (PGS1, Q32NB8); Phosphatidylglycerophosphatase and protein-tyrosine phosphatase 1 (PTPMT1, Q8WUK0); Cardiolipin synthase (CRLS1, Q9UJA2); Glycerol-3-phosphate acyltransferase

## Genes in the diagram
GPAM

## Metabolites
Coenzyme A; Cytidine monophosphate; Cytidine triphosphate; Decanoyl-CoA; Dihydroxyacetone phosphate; Glycerol 3-phosphate; Hydrogen Ion; LysoPA(10:0/0:0); NAD; NADH; PA(10:0/13:0); PG(16:0/16:0); Phosphate; Pyrophosphate; Tridecanoyl-CoA; Water

## Reactions among these elements
1. Dihydroxyacetone phosphate + NADH => Glycerol 3-phosphate + NAD; catalyst: Glycerol-3-phosphate dehydrogenase [NAD(+)], cytoplasmic (GPD1)
2. Decanoyl-CoA + Glycerol 3-phosphate => Coenzyme A + LysoPA(10:0/0:0); catalyst: Glycerol-3-phosphate acyltransferase (GPAM), glycerol-3-phosphate acyltransferase
3. LysoPA(10:0/0:0) + Tridecanoyl-CoA => Coenzyme A + PA(10:0/13:0); catalyst: 1-Acyl-sn-glycerol-3-phosphate acyltransferase epsilon

## References
PMID 16678169, PMID 21173190, PMID 22409430, PMID 18238778, PMID 16460752, PMID 24549054, PMID 7772607, PMID 14702039, PMID 17974005